Pathway: Metabolic pathways - Litorivicinus lipolyticus (part 4 of 7)
KEGG pathway llp01100
Organism: Litorivicinus lipolyticus (Prokaryotes > Bacteria > other Gammaproteobacteria > Litorivicinus)
The steps and any description are KEGG's general ones. This genome's genes are matched to them by orthology.

[Methionine biosynthesis, aspartate => homoserine => methionine (module M00017, partly present)]
8. L-Cystathionine <=> L-Homocysteine. L-Cystathionine + H2O <=> L-Homocysteine + Ammonia + Pyruvate (R01286, EC 4.4.1.13). Catalysed by cysteine-S-conjugate beta-lyase: GH975_03385.
9. L-Homocysteine <=> L-Methionine. 5-Methyltetrahydrofolate + L-Homocysteine <=> Tetrahydrofolate + L-Methionine (R00946, EC 2.1.1.13). Catalysed by 5-methyltetrahydrofolate--homocysteine methyltransferase: metH (GH975_08895). Alternatively: 5-Methyltetrahydropteroyltri-L-glutamate + L-Homocysteine <=> Tetrahydropteroyltri-L-glutamate + L-Methionine (R04405, EC 2.1.1.14). Catalysed by 5-methyltetrahydropteroyltriglutamate--homocysteine methyltransferase: GH975_08265.

[Reductive citrate cycle (Arnon-Buchanan cycle) (module M00173, partly present)]
1. Acetyl-CoA <=> Pyruvate. Reaction R01196 or R10866. No gene is listed for this step.
2. Pyruvate <=> Phosphoenolpyruvate. ATP + Pyruvate + H2O <=> AMP + Phosphoenolpyruvate + Orthophosphate (R00199, EC 2.7.9.2). Catalysed by pyruvate, water dikinase: ppsA (GH975_07160).
3. Phosphoenolpyruvate <=> Oxaloacetate. Orthophosphate + Oxaloacetate <=> H2O + Phosphoenolpyruvate + CO2 (R00345, EC 4.1.1.31). Catalysed by phosphoenolpyruvate carboxylase: GH975_07110.
4. Oxaloacetate <=> (S)-Malate. Reaction R00342 (GH975_09120), as in step 10 of module M00009.
5. (S)-Malate <=> Fumarate. Reaction R01082 (GH975_09625), as in step 9 of module M00009.
6. Fumarate <=> Succinate. Reaction R02164 (GH975_08140, sdhB, sdhC, sdhD), as in step 8 of module M00009.
7. Succinate <=> Succinyl-CoA. Reaction R00405 (sucD, sucC), as in step 7 of module M00009.
8. Succinyl-CoA <=> 2-Oxoglutarate. Reaction R01197. No gene is listed for this step.
9. 2-Oxoglutarate <=> Isocitrate. Reaction R00267 (GH975_04535), as in step 3 of module M00009.
10. Isocitrate <=> cis-Aconitate. Reaction R01900 (GH975_05720), as in step 2 of module M00009.
11. cis-Aconitate <=> Citrate. Reaction R01325 (GH975_05720), as in step 2 of module M00009.
12. Citrate <=> (3S)-Citryl-CoA. Reaction R01322. No gene is listed for this step.
13. (3S)-Citryl-CoA <=> Oxaloacetate + Acetyl-CoA. Reaction R00354. No gene is listed for this step.

[Pimeloyl-ACP biosynthesis, BioC-BioH pathway, malonyl-ACP => pimeloyl-ACP (module M00572, partly present)]
1. Malonyl-[acyl-carrier protein] <=> Malonyl-[acp] methyl ester. S-Adenosyl-L-methionine + Malonyl-[acyl-carrier protein] <=> S-Adenosyl-L-homocysteine + Malonyl-[acp] methyl ester (R09543, EC 2.1.1.197). Catalysed by malonyl-CoA O-methyltransferase: GH975_02215.
2. Malonyl-[acp] methyl ester <=> 3-Ketoglutaryl-[acp] methyl ester. Malonyl-[acp] methyl ester + Malonyl-[acyl-carrier protein] <=> 3-Ketoglutaryl-[acp] methyl ester + CO2 + Acyl-carrier protein (R10115, EC 2.3.1.179, 2.3.1.41). Catalysed by 3-oxoacyl-[acyl-carrier-protein] synthase I: fabB; 3-oxoacyl-[acyl-carrier-protein] synthase II: fabF.
3. 3-Ketoglutaryl-[acp] methyl ester <=> 3-Hydroxyglutaryl-[acp] methyl ester. 3-Ketoglutaryl-[acp] methyl ester + NADPH + H+ <=> 3-Hydroxyglutaryl-[acp] methyl ester + NADP+ (R10116, EC 1.1.1.100). Catalysed by 3-oxoacyl-[acyl-carrier protein] reductase: GH975_02845, fabG, GH975_05535.
4. 3-Hydroxyglutaryl-[acp] methyl ester <=> Enoylglutaryl-[acp] methyl ester. 3-Hydroxyglutaryl-[acp] methyl ester <=> Enoylglutaryl-[acp] methyl ester + H2O (R10117, EC 4.2.1.59). Catalysed by 3-hydroxyacyl-[acyl-carrier-protein] dehydratase: fabZ.
5. Enoylglutaryl-[acp] methyl ester <=> Glutaryl-[acp] methyl ester. Enoylglutaryl-[acp] methyl ester + NADPH + H+ <=> Glutaryl-[acp] methyl ester + NADP+ (R10118, EC 1.3.1.10). Catalysed by enoyl-[acyl-carrier protein] reductase I: fabI, GH975_06780.
6. Glutaryl-[acp] methyl ester <=> 3-Ketopimeloyl-[acp] methyl ester. Glutaryl-[acp] methyl ester + Malonyl-[acyl-carrier protein] <=> 3-Ketopimeloyl-[acp] methyl ester + CO2 + Acyl-carrier protein (R10119, EC 2.3.1.179, 2.3.1.41). Catalysed by 3-oxoacyl-[acyl-carrier-protein] synthase I: fabB; 3-oxoacyl-[acyl-carrier-protein] synthase II: fabF.
7. 3-Ketopimeloyl-[acp] methyl ester <=> 3-Hydroxypimeloyl-[acp] methyl ester. 3-Ketopimeloyl-[acp] methyl ester + NADPH + H+ <=> 3-Hydroxypimeloyl-[acp] methyl ester + NADP+ (R10120, EC 1.1.1.100). Catalysed by 3-oxoacyl-[acyl-carrier protein] reductase: GH975_02845, fabG, GH975_05535.
8. 3-Hydroxypimeloyl-[acp] methyl ester <=> Enoylpimeloyl-[acp] methyl ester. 3-Hydroxypimeloyl-[acp] methyl ester <=> Enoylpimeloyl-[acp] methyl ester + H2O (R10121, EC 4.2.1.59). Catalysed by 3-hydroxyacyl-[acyl-carrier-protein] dehydratase: fabZ.
9. Enoylpimeloyl-[acp] methyl ester <=> Pimeloyl-[acyl-carrier protein] methyl ester. Enoylpimeloyl-[acp] methyl ester + NADPH + H+ <=> Pimeloyl-[acyl-carrier protein] methyl ester + NADP+ (R10122, EC 1.3.1.10). Catalysed by enoyl-[acyl-carrier protein] reductase I: fabI, GH975_06780.
10. Pimeloyl-[acyl-carrier protein] methyl ester <=> Pimeloyl-[acyl-carrier protein]. Reaction R09725. No gene is listed for this step.

[Ubiquinone biosynthesis, prokaryotes, chorismate (+ polyprenyl-PP) => ubiquinol (module M00117, partly present)]
1. Chorismate <=> 4-Hydroxybenzoate. Reaction R01302. No gene is listed for this step.
2. 4-Hydroxybenzoate + all-trans-Polyprenyl diphosphate <=> 4-Hydroxy-3-polyprenylbenzoate. all-trans-Polyprenyl diphosphate + 4-Hydroxybenzoate <=> 4-Hydroxy-3-polyprenylbenzoate + Diphosphate (R05000, EC 2.5.1.39). Catalysed by 4-hydroxybenzoate polyprenyltransferase: GH975_00925.
3. 4-Hydroxy-3-polyprenylbenzoate <=> 2-Polyprenylphenol. 2-Polyprenylphenol + CO2 <=> 4-Hydroxy-3-polyprenylbenzoate (R04985, EC 4.1.1.98). Catalysed by 4-hydroxy-3-polyprenylbenzoate decarboxylase: ubiD (GH975_00215); flavin prenyltransferase: GH975_10915.
4. 2-Polyprenylphenol <=> 2-Polyprenyl-6-hydroxyphenol. 2-Polyprenylphenol + NADPH + H+ + Oxygen <=> 2-Polyprenyl-6-hydroxyphenol + NADP+ + H2O (R08768, EC 1.14.13.240). Catalysed by 2-polyprenylphenol 6-hydroxylase: GH975_11805.
5. 2-Polyprenyl-6-hydroxyphenol <=> 2-Polyprenyl-6-methoxyphenol. 2-Polyprenyl-6-hydroxyphenol + S-Adenosyl-L-methionine <=> 2-Polyprenyl-6-methoxyphenol + S-Adenosyl-L-homocysteine (R08769, EC 2.1.1.222). Catalysed by 2-polyprenyl-6-hydroxyphenyl methylase / 3-demethylubiquinone-9 3-methyltransferase: ubiG (GH975_03860), ubiG (GH975_05460).
6. 2-Polyprenyl-6-methoxyphenol <=> 2-Methoxy-6-all-trans-polyprenyl-1,4-benzoquinol. 2-Polyprenyl-6-methoxyphenol + Oxygen <=> 2-Methoxy-6-all-trans-polyprenyl-1,4-benzoquinol + H2O (R12658, EC 1.14.13.-). Catalysed by 2-octaprenyl-6-methoxyphenol hydroxylase: GH975_11810.
7. 2-Methoxy-6-all-trans-polyprenyl-1,4-benzoquinol <=> 5-Methoxy-2-methyl-3-(all-trans-polyprenyl)benzene-1,4-diol. S-Adenosyl-L-methionine + 2-Methoxy-6-all-trans-polyprenyl-1,4-benzoquinol <=> S-Adenosyl-L-homocysteine + 5-Methoxy-2-methyl-3-(all-trans-polyprenyl)benzene-1,4-diol (R09737, EC 2.1.1.201). Catalysed by demethylmenaquinone methyltransferase / 2-methoxy-6-polyprenyl-1,4-benzoquinol methylase: ubiE (GH975_01545).
8. 5-Methoxy-2-methyl-3-(all-trans-polyprenyl)benzene-1,4-diol <=> 3-Demethylubiquinol. 5-Methoxy-2-methyl-3-(all-trans-polyprenyl)benzene-1,4-diol + Reduced acceptor + Oxygen <=> 3-Demethylubiquinol + Acceptor + H2O (R12067, EC 1.14.99.60). Catalysed by 3-demethoxyubiquinol 3-hydroxylase: coq7 (GH975_11165).
9. 3-Demethylubiquinol <=> Ubiquinol. S-Adenosyl-L-methionine + 3-Demethylubiquinol <=> S-Adenosyl-L-homocysteine + Ubiquinol (R12657, EC 2.1.1.64). Catalysed by 2-polyprenyl-6-hydroxyphenyl methylase / 3-demethylubiquinone-9 3-methyltransferase: ubiG.

[C5 isoprenoid biosynthesis, non-mevalonate pathway (module M00096, partly present)]
1. D-Glyceraldehyde 3-phosphate + Pyruvate <=> 1-Deoxy-D-xylulose 5-phosphate. Pyruvate + D-Glyceraldehyde 3-phosphate <=> 1-Deoxy-D-xylulose 5-phosphate + CO2 (R05636, EC 2.2.1.7). Catalysed by 1-deoxy-D-xylulose-5-phosphate synthase: GH975_02140.
2. 1-Deoxy-D-xylulose 5-phosphate <=> 2-C-Methyl-D-erythritol 4-phosphate. 2-C-Methyl-D-erythritol 4-phosphate + NADP+ <=> 1-Deoxy-D-xylulose 5-phosphate + NADPH + H+ (R05688, EC 1.1.1.267). Catalysed by 1-deoxy-D-xylulose-5-phosphate reductoisomerase: GH975_04975.
3. 2-C-Methyl-D-erythritol 4-phosphate <=> 4-(Cytidine 5'-diphospho)-2-C-methyl-D-erythritol. 2-C-Methyl-D-erythritol 4-phosphate + CTP <=> 4-(Cytidine 5'-diphospho)-2-C-methyl-D-erythritol + Diphosphate (R05633, EC 2.7.7.60). Catalysed by 2-C-methyl-D-erythritol 4-phosphate cytidylyltransferase: GH975_05055.
4. 4-(Cytidine 5'-diphospho)-2-C-methyl-D-erythritol <=> 2-Phospho-4-(cytidine 5'-diphospho)-2-C-methyl-D-erythritol. 4-(Cytidine 5'-diphospho)-2-C-methyl-D-erythritol + ATP <=> 2-Phospho-4-(cytidine 5'-diphospho)-2-C-methyl-D-erythritol + ADP (R05634, EC 2.7.1.148). Catalysed by 4-diphosphocytidyl-2-C-methyl-D-erythritol kinase: ispE (GH975_10670).
5. 2-Phospho-4-(cytidine 5'-diphospho)-2-C-methyl-D-erythritol <=> 2-C-Methyl-D-erythritol 2,4-cyclodiphosphate. 2-Phospho-4-(cytidine 5'-diphospho)-2-C-methyl-D-erythritol <=> 2-C-Methyl-D-erythritol 2,4-cyclodiphosphate + CMP (R05637, EC 4.6.1.12). Catalysed by 2-C-methyl-D-erythritol 2,4-cyclodiphosphate synthase: GH975_05060.
6. 2-C-Methyl-D-erythritol 2,4-cyclodiphosphate <=> 1-Hydroxy-2-methyl-2-butenyl 4-diphosphate. 2-C-Methyl-D-erythritol 2,4-cyclodiphosphate + 2 Reduced ferredoxin <=> 1-Hydroxy-2-methyl-2-butenyl 4-diphosphate + H2O + 2 Oxidized ferredoxin (R08689, EC 1.17.7.1). Catalysed by (E)-4-hydroxy-3-methylbut-2-enyl-diphosphate synthase: ispG (GH975_03710). Alternatively: 1-Hydroxy-2-methyl-2-butenyl 4-diphosphate + H2O + Oxidized flavodoxin <=> 2-C-Methyl-D-erythritol 2,4-cyclodiphosphate + Reduced flavodoxin (R10859, EC 1.17.7.3). Catalysed by (E)-4-hydroxy-3-methylbut-2-enyl-diphosphate synthase: ispG.
7. 1-Hydroxy-2-methyl-2-butenyl 4-diphosphate <=> Isopentenyl diphosphate. 1-Hydroxy-2-methyl-2-butenyl 4-diphosphate + 2 Reduced ferredoxin + 2 H+ <=> Isopentenyl diphosphate + 2 Oxidized ferredoxin + H2O (R05884, EC 1.17.7.4). Catalysed by 4-hydroxy-3-methylbut-2-en-1-yl diphosphate reductase: ispH (GH975_10110).
8. Isopentenyl diphosphate <=> Dimethylallyl diphosphate. Reaction R01123. No gene is listed for this step.

[Formaldehyde assimilation, serine pathway (module M00346, partly present)]
1. Glycine <=> L-Serine. Reaction R00945 (GH975_09135), as in step 4 of module M00975.
2. L-Serine <=> Hydroxypyruvate. Reaction R00588. No gene is listed for this step.
3. Hydroxypyruvate <=> D-Glycerate. D-Glycerate + NAD+ <=> Hydroxypyruvate + NADH + H+ (R01388, EC 1.1.1.81). Catalysed by glyoxylate/hydroxypyruvate reductase: GH975_06720.
4. D-Glycerate <=> 2-Phospho-D-glycerate. D-Glycerate + ATP <=> 2-Phospho-D-glycerate + ADP (R08572, EC 2.7.1.165). Catalysed by glycerate 2-kinase: GH975_02375.
5. 2-Phospho-D-glycerate <=> Phosphoenolpyruvate. Reaction R00658 (GH975_05045), as in step 9 of module M00001.
6. Phosphoenolpyruvate <=> Oxaloacetate. Reaction R00345 (GH975_07110), as in step 3 of module M00173.
7. Oxaloacetate <=> (S)-Malate. Reaction R00342 (GH975_09120), as in step 10 of module M00009.
8. (S)-Malate <=> L-Malyl-CoA. Reaction R01256. No gene is listed for this step.
9. L-Malyl-CoA <=> Glyoxylate. Reaction R00473. No gene is listed for this step.
10. Glyoxylate <=> Glycine. Reaction R00588. No gene is listed for this step.

[De novo pyrimidine biosynthesis, glutamine (+ PRPP) => UMP (module M00051, partly present)]
1. L-Glutamine <=> Carbamoyl phosphate. 2 ATP + L-Glutamine + HCO3- + H2O <=> 2 ADP + Orthophosphate + L-Glutamate + Carbamoyl phosphate (R00575, EC 6.3.5.5). Catalysed by carbamoyl-phosphate synthase large subunit: carB (GH975_01915); carbamoyl-phosphate synthase small subunit: carA (GH975_01910).
2. Carbamoyl phosphate <=> N-Carbamoyl-L-aspartate. Carbamoyl phosphate + L-Aspartate <=> Orthophosphate + N-Carbamoyl-L-aspartate (R01397, EC 2.1.3.2). Catalysed by aspartate carbamoyltransferase catalytic subunit: GH975_01140.
3. N-Carbamoyl-L-aspartate <=> (S)-Dihydroorotate. (S)-Dihydroorotate + H2O <=> N-Carbamoyl-L-aspartate (R01993, EC 3.5.2.3). Catalysed by dihydroorotase: GH975_01135, pyrC (GH975_09385).
4. (S)-Dihydroorotate <=> Orotate. (S)-Dihydroorotate + Quinone <=> Orotate + Hydroquinone (R01868, EC 1.3.5.2). Catalysed by dihydroorotate dehydrogenase: GH975_06975.
5. Orotate + 5-Phospho-alpha-D-ribose 1-diphosphate <=> Orotidine 5'-phosphate. Orotidine 5'-phosphate + Diphosphate <=> Orotate + 5-Phospho-alpha-D-ribose 1-diphosphate (R01870, EC 2.4.2.10). Catalysed by orotate phosphoribosyltransferase: pyrE (GH975_00985).
6. Orotidine 5'-phosphate <=> UMP. Orotidine 5'-phosphate <=> UMP + CO2 (R00965, EC 4.1.1.23). Catalysed by orotidine-5'-phosphate decarboxylase: pyrF (GH975_05515).

[Pyridoxal phosphate biosynthesis, erythrose-4P => pyridoxal-P (module M00124, partly present)]
1. D-Erythrose 4-phosphate <=> 4-Phospho-D-erythronate. Reaction R01825. No gene is listed for this step.
2. 4-Phospho-D-erythronate <=> 2-Oxo-3-hydroxy-4-phosphobutanoate. 4-Phospho-D-erythronate + NAD+ <=> 2-Oxo-3-hydroxy-4-phosphobutanoate + NADH + H+ (R04210, EC 1.1.1.290). Catalysed by erythronate-4-phosphate dehydrogenase: GH975_08930.
3. 2-Oxo-3-hydroxy-4-phosphobutanoate <=> O-Phospho-4-hydroxy-L-threonine. O-Phospho-4-hydroxy-L-threonine + 2-Oxoglutarate <=> 2-Oxo-3-hydroxy-4-phosphobutanoate + L-Glutamate (R05085, EC 2.6.1.52). Catalysed by phosphoserine aminotransferase: serC.
4. O-Phospho-4-hydroxy-L-threonine <=> 2-Amino-3-oxo-4-phosphonooxybutyrate. O-Phospho-4-hydroxy-L-threonine + NAD+ <=> 2-Amino-3-oxo-4-phosphonooxybutyrate + NADH + H+ (R05681, EC 1.1.1.262). Catalysed by 4-hydroxythreonine-4-phosphate dehydrogenase: pdxA (GH975_08330).
5. 2-Amino-3-oxo-4-phosphonooxybutyrate <=> 3-Amino-2-oxopropyl phosphate. 2-Amino-3-oxo-4-phosphonooxybutyrate <=> 3-Amino-2-oxopropyl phosphate + CO2 (R07406, EC 1.1.1.262). Catalysed by 4-hydroxythreonine-4-phosphate dehydrogenase: pdxA.
6. 3-Amino-2-oxopropyl phosphate <=> Pyridoxine phosphate. 3-Amino-2-oxopropyl phosphate + 1-Deoxy-D-xylulose 5-phosphate <=> Pyridoxine phosphate + Orthophosphate + 2 H2O (R05838, EC 2.6.99.2). Catalysed by pyridoxine 5-phosphate synthase: GH975_09160.
7. Pyridoxine phosphate <=> Pyridoxal phosphate. Pyridoxine phosphate + Oxygen <=> Hydrogen peroxide + Pyridoxal phosphate (R00278, EC 1.4.3.5). Catalysed by pyridoxamine 5'-phosphate oxidase: pdxH (GH975_02025).

[Arginine biosynthesis, glutamate => acetylcitrulline => arginine (module M00845, partly present)]
1. L-Glutamate <=> N-Acetyl-L-glutamate. Acetyl-CoA + L-Glutamate <=> CoA + N-Acetyl-L-glutamate (R00259, EC 2.3.1.1). Catalysed by glutamate N-acetyltransferase / amino-acid N-acetyltransferase: argJ (GH975_10285); amino-acid N-acetyltransferase: GH975_00430.
2. N-Acetyl-L-glutamate <=> N-Acetyl-L-glutamate 5-phosphate. ATP + N-Acetyl-L-glutamate <=> ADP + N-Acetyl-L-glutamate 5-phosphate (R02649, EC 2.7.2.8). Catalysed by acetylglutamate kinase: argB (GH975_00995).
3. N-Acetyl-L-glutamate 5-phosphate <=> N-Acetyl-L-glutamate 5-semialdehyde. N-Acetyl-L-glutamate 5-semialdehyde + Orthophosphate + NADP+ <=> N-Acetyl-L-glutamate 5-phosphate + NADPH + H+ (R03443, EC 1.2.1.38). Catalysed by N-acetyl-gamma-glutamyl-phosphate reductase: GH975_11130.
4. N-Acetyl-L-glutamate 5-semialdehyde <=> N-Acetylornithine. Reaction R02283. No gene is listed for this step.
5. N-Acetylornithine + Carbamoyl phosphate <=> N-Acetyl-L-citrulline. Reaction R07245. No gene is listed for this step.
6. N-Acetyl-L-citrulline <=> L-Citrulline. N-Acetyl-L-citrulline + H2O <=> Acetate + L-Citrulline (R09107, EC 3.5.1.16). Catalysed by acetylornithine deacetylase: argE (GH975_00425).
7. L-Citrulline + L-Aspartate <=> N-(L-Arginino)succinate. Reaction R01954 (GH975_04120), as in step 2 of module M00844.
8. N-(L-Arginino)succinate <=> L-Arginine + Fumarate. Reaction R01086 (argH), as in step 3 of module M00844.

[Ornithine biosynthesis, glutamate => ornithine (module M00028, partly present)]
1. L-Glutamate <=> N-Acetyl-L-glutamate. Reaction R00259 (argJ, GH975_00430), as in step 1 of module M00845.
2. N-Acetyl-L-glutamate <=> N-Acetyl-L-glutamate 5-phosphate. Reaction R02649 (argB), as in step 2 of module M00845.
3. N-Acetyl-L-glutamate 5-phosphate <=> N-Acetyl-L-glutamate 5-semialdehyde. Reaction R03443 (GH975_11130), as in step 3 of module M00845.
4. N-Acetyl-L-glutamate 5-semialdehyde <=> N-Acetylornithine. Reaction R02283. No gene is listed for this step.
5. N-Acetylornithine <=> L-Ornithine. N-Acetylornithine + H2O <=> Acetate + L-Ornithine (R00669, EC 3.5.1.16). Catalysed by acetylornithine deacetylase: argE. Alternatively: N-Acetylornithine + L-Glutamate <=> L-Ornithine + N-Acetyl-L-glutamate (R02282, EC 2.3.1.35). Catalysed by glutamate N-acetyltransferase / amino-acid N-acetyltransferase: argJ.

[Methylcitrate cycle (module M00982, partly present)]
1. Oxaloacetate + Propanoyl-CoA <=> 2-Methylcitrate. Reaction R00931. No gene is listed for this step.
2. 2-Methylcitrate <=> 2-Methyl-trans-aconitate. Reaction R11263. No gene is listed for this step.
3. 2-Methyl-trans-aconitate <=> (Z)-But-2-ene-1,2,3-tricarboxylate. Reaction R11264. No gene is listed for this step.
4. (Z)-But-2-ene-1,2,3-tricarboxylate <=> (2S,3R)-3-Hydroxybutane-1,2,3-tricarboxylate. (2S,3R)-3-Hydroxybutane-1,2,3-tricarboxylate <=> (Z)-But-2-ene-1,2,3-tricarboxylate + H2O (R04425, EC 4.2.1.99). Catalysed by aconitate hydratase 2 / 2-methylisocitrate dehydratase: GH975_05720.
5. (2S,3R)-3-Hydroxybutane-1,2,3-tricarboxylate <=> Succinate. (2S,3R)-3-Hydroxybutane-1,2,3-tricarboxylate <=> Pyruvate + Succinate (R00409, EC 4.1.3.30). Catalysed by isocitrate/methylisocitrate lyase: aceA.
6. Succinate <=> Fumarate. Reaction R02164 (GH975_08140, sdhB, sdhC, sdhD), as in step 8 of module M00009.
7. Fumarate <=> (S)-Malate. Reaction R01082 (GH975_09625), as in step 9 of module M00009.
8. (S)-Malate <=> Oxaloacetate. Reaction R00342 (GH975_09120), as in step 10 of module M00009.

[ADP-LDmanHep biosynthesis, sedoheptulose-7P => ADP-LDmanHep (module M00064, partly present)]
1. Sedoheptulose 7-phosphate <=> D-glycero-beta-D-manno-Heptose 7-phosphate (R05645, EC 5.3.1.28). Catalysed by D-sedoheptulose 7-phosphate isomerase: GH975_00355, GH975_10400.
2. D-glycero-beta-D-manno-Heptose 7-phosphate <=> D-glycero-beta-D-manno-Heptose 1,7-bisphosphate. ATP + D-glycero-beta-D-manno-Heptose 7-phosphate <=> ADP + D-glycero-beta-D-manno-Heptose 1,7-bisphosphate (R05646, EC 2.7.1.167). Catalysed by D-beta-D-heptose 7-phosphate kinase / D-beta-D-heptose 1-phosphate adenosyltransferase: hldE (GH975_00360).
3. D-glycero-beta-D-manno-Heptose 1,7-bisphosphate <=> D-glycero-beta-D-manno-Heptose 1-phosphate. D-glycero-beta-D-manno-Heptose 1,7-bisphosphate + H2O <=> D-glycero-beta-D-manno-Heptose 1-phosphate + Orthophosphate (R05647, EC 3.1.3.82). Catalysed by D-glycero-D-manno-heptose 1,7-bisphosphate phosphatase: gmhB (GH975_00690).
4. D-glycero-beta-D-manno-Heptose 1-phosphate <=> ADP-D-glycero-beta-D-manno-heptose. ATP + D-glycero-beta-D-manno-Heptose 1-phosphate <=> Diphosphate + ADP-D-glycero-beta-D-manno-heptose (R05644, EC 2.7.7.70). Catalysed by D-beta-D-heptose 7-phosphate kinase / D-beta-D-heptose 1-phosphate adenosyltransferase: hldE.
5. ADP-D-glycero-beta-D-manno-heptose <=> ADP-L-glycero-beta-D-manno-heptose. Reaction R05176. No gene is listed for this step.

[Pantothenate biosynthesis, valine/L-aspartate => pantothenate (module M00119, partly present)]
1. L-Valine <=> 3-Methyl-2-oxobutanoic acid. Reaction R01214 (GH975_00405), as in step 5 of module M00019.
2. 3-Methyl-2-oxobutanoic acid <=> 2-Dehydropantoate. 5,10-Methylenetetrahydrofolate + 3-Methyl-2-oxobutanoic acid + H2O <=> Tetrahydrofolate + 2-Dehydropantoate (R01226, EC 2.1.2.11). Catalysed by 3-methyl-2-oxobutanoate hydroxymethyltransferase: panB (GH975_11040).
3. 2-Dehydropantoate <=> (R)-Pantoate. Reaction R02472. No gene is listed for this step.
4. New starting compound: L-Aspartate <=> beta-Alanine. L-Aspartate <=> beta-Alanine + CO2 (R00489, EC 4.1.1.11). Catalysed by aspartate 1-decarboxylase: GH975_02935.
5. (R)-Pantoate + beta-Alanine <=> Pantothenate. ATP + (R)-Pantoate + beta-Alanine <=> AMP + Diphosphate + Pantothenate (R02473, EC 6.3.2.1). Catalysed by pantoate--beta-alanine ligase: GH975_11045.

[Purine degradation, xanthine => urea (module M00546, partly present)]
1. Xanthine <=> Urate. Reaction R02103 (xdhA, xdhB), as in step 7 of module M00958.
2. Urate <=> 5-Hydroxyisourate. Reaction R02106 or R09514. No gene is listed for this step.
3. 5-Hydroxyisourate <=> 5-Hydroxy-2-oxo-4-ureido-2,5-dihydro-1H-imidazole-5-carboxylate. 5-Hydroxyisourate + H2O <=> 5-Hydroxy-2-oxo-4-ureido-2,5-dihydro-1H-imidazole-5-carboxylate (R06601, EC 3.5.2.17). Catalysed by 5-hydroxyisourate hydrolase: uraH (GH975_02930).
4. 5-Hydroxy-2-oxo-4-ureido-2,5-dihydro-1H-imidazole-5-carboxylate <=> (S)-Allantoin. 5-Hydroxy-2-oxo-4-ureido-2,5-dihydro-1H-imidazole-5-carboxylate <=> (S)-Allantoin + CO2 (R06604, EC 4.1.1.97). Catalysed by 2-oxo-4-hydroxy-4-carboxy-5-ureidoimidazoline decarboxylase: uraD (GH975_02910).
5. (S)-Allantoin <=> Allantoate. Reaction R02425. No gene is listed for this step.
6. Allantoate <=> Urea. Allantoate + H2O <=> (S)-Ureidoglycolate + Urea (R02422, EC 3.5.3.4). Catalysed by allantoicase: alc (GH975_02905).

[Galactonate degradation, De Ley-Doudoroff pathway, galactonate => glycerate-3P (module M00552, partly present)]
1. D-Galactonate <=> 2-Dehydro-3-deoxy-D-galactonate. Reaction R03033. No gene is listed for this step.
2. 2-Dehydro-3-deoxy-D-galactonate <=> 2-Dehydro-3-deoxy-6-phospho-D-galactonate. ATP + 2-Dehydro-3-deoxy-D-galactonate <=> ADP + 2-Dehydro-3-deoxy-6-phospho-D-galactonate (R03387, EC 2.7.1.58). Catalysed by 2-dehydro-3-deoxygalactonokinase: GH975_04800.
3. 2-Dehydro-3-deoxy-6-phospho-D-galactonate <=> D-Glyceraldehyde 3-phosphate. 2-Dehydro-3-deoxy-6-phospho-D-galactonate <=> Pyruvate + D-Glyceraldehyde 3-phosphate (R01064, EC 4.1.2.21). Catalysed by 2-dehydro-3-deoxyphosphogalactonate aldolase: GH975_04795.
4. D-Glyceraldehyde 3-phosphate <=> 3-Phospho-D-glyceroyl phosphate. Reaction R01061 (GH975_01410, gap, GH975_04835), as in step 6 of module M00001.
5. 3-Phospho-D-glyceroyl phosphate <=> 3-Phospho-D-glycerate. Reaction R01512 (pgk), as in step 7 of module M00001.

[C1-unit interconversion, prokaryotes (module M00140, partly present)]
1. Tetrahydrofolate <=> 5,10-Methylenetetrahydrofolate. Reaction R00945 (GH975_09135), as in step 4 of module M00975.
2. 5,10-Methylenetetrahydrofolate <=> 5,10-Methenyltetrahydrofolate. 5,10-Methylenetetrahydrofolate + NADP+ <=> 5,10-Methenyltetrahydrofolate + NADPH (R01220, EC 1.5.1.5). Catalysed by methylenetetrahydrofolate dehydrogenase (NADP+) / methenyltetrahydrofolate cyclohydrolase: folD (GH975_04195).
3. 5,10-Methenyltetrahydrofolate <=> 10-Formyltetrahydrofolate. 5,10-Methenyltetrahydrofolate + H2O <=> 10-Formyltetrahydrofolate + H+ (R01655, EC 3.5.4.9). Catalysed by methylenetetrahydrofolate dehydrogenase (NADP+) / methenyltetrahydrofolate cyclohydrolase: folD.
4. 10-Formyltetrahydrofolate <=> Tetrahydrofolate. Reaction R00943. No gene is listed for this step.

[Isoleucine biosynthesis, pyruvate => 2-oxobutanoate (module M00535, partly present)]
1. Pyruvate <=> (R)-2-Methylmalate. Reaction R07399. No gene is listed for this step.
2. (R)-2-Methylmalate <=> 2-Methylmaleate. (R)-2-Methylmalate <=> 2-Methylmaleate + H2O (R03896, EC 4.2.1.35). Catalysed by 3-isopropylmalate/(R)-2-methylmalate dehydratase large subunit: leuC; 3-isopropylmalate/(R)-2-methylmalate dehydratase small subunit: leuD.
3. 2-Methylmaleate <=> D-erythro-3-Methylmalate. 2-Methylmaleate + H2O <=> D-erythro-3-Methylmalate (R03898, EC 4.2.1.35). Catalysed by 3-isopropylmalate/(R)-2-methylmalate dehydratase large subunit: leuC; 3-isopropylmalate/(R)-2-methylmalate dehydratase small subunit: leuD.
4. D-erythro-3-Methylmalate <=> 2-Oxobutanoate. 2-Oxobutanoate + CO2 + NADH + H+ <=> D-erythro-3-Methylmalate + NAD+ (R00994, EC 1.1.1.85). Catalysed by 3-isopropylmalate dehydrogenase: leuB.

[Ketone body biosynthesis, acetyl-CoA => acetoacetate/3-hydroxybutyrate/acetone (module M00088, partly present)]
1. Acetyl-CoA <=> Acetoacetyl-CoA. Reaction R00238 (GH975_06650, GH975_07335, GH975_08085), as in step 28 of module M00087.
2. Acetoacetyl-CoA + Acetyl-CoA <=> (S)-3-Hydroxy-3-methylglutaryl-CoA. Reaction R01978. No gene is listed for this step.
3. (S)-3-Hydroxy-3-methylglutaryl-CoA <=> Acetoacetate + Acetyl-CoA. (S)-3-Hydroxy-3-methylglutaryl-CoA <=> Acetyl-CoA + Acetoacetate (R01360, EC 4.1.3.4). Catalysed by hydroxymethylglutaryl-CoA lyase: GH975_07875.
4. Acetoacetate <=> (R)-3-Hydroxybutanoate. (R)-3-Hydroxybutanoate + NAD+ <=> Acetoacetate + NADH + H+ (R01361, EC 1.1.1.30). Catalysed by 3-hydroxybutyrate dehydrogenase: GH975_02270.
5. From the product of step 3: Acetoacetate <=> Acetone. Reaction R01366. No gene is listed for this step.

[C10-C20 isoprenoid biosynthesis, bacteria (module M00364, partly present)]
1. Dimethylallyl diphosphate + Isopentenyl diphosphate <=> Geranyl diphosphate. Dimethylallyl diphosphate + Isopentenyl diphosphate <=> Diphosphate + Geranyl diphosphate (R01658, EC 2.5.1.1). Catalysed by farnesyl diphosphate synthase: GH975_02145.
2. Geranyl diphosphate + Isopentenyl diphosphate <=> trans,trans-Farnesyl diphosphate. Geranyl diphosphate + Isopentenyl diphosphate <=> Diphosphate + trans,trans-Farnesyl diphosphate (R02003, EC 2.5.1.10). Catalysed by farnesyl diphosphate synthase: GH975_02145.
3. trans,trans-Farnesyl diphosphate + Isopentenyl diphosphate <=> Geranylgeranyl diphosphate. Reaction R02061. No gene is listed for this step.

[Methionine degradation (module M00035, partly present)]
1. L-Methionine <=> S-Adenosyl-L-methionine. Orthophosphate + Diphosphate + S-Adenosyl-L-methionine <=> ATP + L-Methionine + H2O (R00177, EC 2.5.1.6). Catalysed by S-adenosylmethionine synthetase: GH975_01395.
2. S-Adenosyl-L-methionine <=> S-Adenosyl-L-homocysteine. Reaction R04858. No gene is listed for this step.
3. S-Adenosyl-L-homocysteine <=> L-Homocysteine. S-Adenosyl-L-homocysteine + H2O <=> Adenosine + L-Homocysteine (R00192, EC 3.13.2.1). Catalysed by adenosylhomocysteinase: GH975_01390.
4. L-Serine + L-Homocysteine <=> L-Cystathionine. Reaction R01290. No gene is listed for this step.

[Tyrosine biosynthesis, chorismate => arogenate => tyrosine (module M00040, partly present)]
1. Chorismate <=> Prephenate (R01715, EC 5.4.99.5). Catalysed by chorismate mutase / prephenate dehydratase: pheA (GH975_05480).
2. Prephenate <=> L-Arogenate. Reaction R01731. No gene is listed for this step.
3. L-Arogenate <=> L-Tyrosine. L-Arogenate + NAD+ <=> L-Tyrosine + CO2 + NADH + H+ (R00732, EC 1.3.1.43). Catalysed by cyclohexadieny/prephenate dehydrogenase / 3-phosphoshikimate 1-carboxyvinyltransferase: GH975_05485.

[Polyamine biosynthesis, arginine => agmatine => putrescine => spermidine (module M00133, partly present)]
1. L-Arginine <=> Agmatine. L-Arginine <=> Agmatine + CO2 (R00566, EC 4.1.1.19). Catalysed by arginine decarboxylase: speA (GH975_11530).
2. Agmatine <=> Putrescine. Agmatine + H2O <=> Putrescine + Urea (R01157, EC 3.5.3.11). Catalysed by agmatinase: speB (GH975_11515).
3. New starting compound: S-Adenosyl-L-methionine <=> S-Adenosylmethioninamine. Reaction R00178. No gene is listed for this step.
4. S-Adenosylmethioninamine + Putrescine <=> Spermidine. Reaction R01920. No gene is listed for this step.

[Propanoyl-CoA metabolism, propanoyl-CoA => succinyl-CoA (module M00741, partly present)]
1. Propanoyl-CoA <=> (S)-Methylmalonyl-CoA. Reaction R01859. No gene is listed for this step.
2. (S)-Methylmalonyl-CoA <=> (R)-Methylmalonyl-CoA. (R)-Methylmalonyl-CoA <=> (S)-Methylmalonyl-CoA (R02765, EC 5.1.99.1). Catalysed by methylmalonyl-CoA/ethylmalonyl-CoA epimerase: mce (GH975_04400).
3. (R)-Methylmalonyl-CoA <=> Succinyl-CoA (R00833, EC 5.4.99.2). Catalysed by methylmalonyl-CoA mutase: scpA (GH975_04420).

[GDP-DDmanHep biosynthesis, sedoheptulose-7P => GDP-DDmanHep (module M01028, partly present)]
1. Sedoheptulose 7-phosphate <=> D-glycero-alpha-D-manno-Heptose 7-phosphate (R09769, EC 5.3.1.28). Catalysed by D-sedoheptulose 7-phosphate isomerase: GH975_00355, GH975_10400.
2. D-glycero-alpha-D-manno-Heptose 7-phosphate <=> D-glycero-alpha-D-manno-Heptose 1,7-bisphosphate. Reaction R09770. No gene is listed for this step.
3. D-glycero-alpha-D-manno-Heptose 1,7-bisphosphate <=> D-glycero-alpha-D-manno-Heptose 1-phosphate. D-glycero-alpha-D-manno-Heptose 1,7-bisphosphate + H2O <=> D-glycero-alpha-D-manno-Heptose 1-phosphate + Orthophosphate (R09771, EC 3.1.3.83). Catalysed by D-glycero-D-manno-heptose 1,7-bisphosphate phosphatase: gmhB.
4. D-glycero-alpha-D-manno-Heptose 1-phosphate <=> GDP-D-glycero-alpha-D-manno-heptose. Reaction R09772. No gene is listed for this step.

[Dimethylsulfoniopropionate (DMSP) degradation, demethylation pathway, DMSP => methanethiol (module M00990, partly present)]
1. S,S-Dimethyl-beta-propiothetin <=> 3-(Methylthio)propanoate. Reaction R10333. No gene is listed for this step.
2. 3-(Methylthio)propanoate <=> 3-(Methylthio)propanoyl-CoA. ATP + 3-(Methylthio)propanoate + CoA <=> AMP + Diphosphate + 3-(Methylthio)propanoyl-CoA (R10820, EC 6.2.1.44). Catalysed by 3-(methylthio)propionyl---CoA ligase: GH975_03115.
3. 3-(Methylthio)propanoyl-CoA <=> 3-(Methylthio)acryloyl-CoA. 3-(Methylthio)propanoyl-CoA + Acceptor <=> 3-(Methylthio)acryloyl-CoA + Reduced acceptor (R11130, EC 1.3.99.41). Catalysed by 3-(methylsulfanyl)propanoyl-CoA dehydrogenase: GH975_03135.
4. 3-(Methylthio)acryloyl-CoA <=> Methanethiol + Acetaldehyde. Reaction R10936. No gene is listed for this step.
